Cardiolipin Biosynthesis CL(14:0/14:0/14:1(9Z)/24:1(9Z)) (PW008119)

Organism: Saccharomyces cerevisiae S288C
Source: YMDB

Reactions of these enzymes among the pathway's metabolites:
1. PA(14:0/14:0) + hydron + Cytidine triphosphate => Pyrophosphate + CDP-DG(14:0/14:0); enzyme: Phosphatidate cytidylyltransferase (CDS1), Phosphatidate cytidylyltransferase, mitochondrial (TAM41)
2. CDP-DG(14:0/14:0) + Glycerol 3-phosphate => PGP(14:0/14:0) + hydron + Cytidine monophosphate; enzyme: CDP-diacylglycerol--glycerol-3-phosphate 3-phosphatidyltransferase (PGS1)
3. PGP(14:0/14:0) + water => phosphate + PG(14:0/14:0); enzyme: Phosphatidylglycerophosphatase GEP4, mitochondrial (GEP4)
4. PG(14:0/14:0) + CDP-DG(14:1(9Z)/24:1(9Z)) => Cytidine monophosphate + Hydrogen Ion + CL(14:0/14:0/14:1(9Z)/24:1(9Z)); enzyme: Cardiolipin synthase (CRD1)
5. CL(14:0/14:0/14:1(9Z)/24:1(9Z)) => 1-MLCL(0:0/14:0/14:0/14:1(9Z)); enzyme: Cld1p (N1P9W4)
6. 2-MLCL(14:0/14:0/14:1(9Z)/0:0) => CL(14:0/14:0/14:1(9Z)/24:1(9Z)); enzyme: Taz1p (N1NWI7)

Proteins:
Probable 1-acyl-sn-glycerol-3-phosphate acyltransferase (SLC1, YDL052C, P33333); Glycerol-3-phosphate O-acyltransferase 1 (GPT1, YBL011W, P32784); Glycerol-3-phosphate O-acyltransferase 2 (GPT2, YKR067W, P36148); Lysophospholipid acyltransferase (ALE1, YOR175C, Q08548); CDP-diacylglycerol--glycerol-3-phosphate 3-phosphatidyltransferase (PGS1, YCL004W, P25578); Phosphatidate cytidylyltransferase (CDS1, YBR029C, P38221); Cardiolipin synthase (CRD1, YDL142C, Q07560); Lipase 5 (TGL5, YOR081C, Q12043); Lipase 4 (TGL4, YKR089C, P36165); Phosphatidylglycerophosphatase GEP4, mitochondrial (GEP4, YHR100C, P38812); Taz1p (N1NWI7); Cld1p (N1P9W4); Mitochondrial distribution and morphology protein 35 (MDM35, YKL053C-A, O60200); Mitochondrial distribution and morphology protein 10 (MDM10, YAL010C, P18409); Maintenance of mitochondrial morphology protein 1 (MMM1, YLL006W, P41800); Mitochondrial distribution and morphology protein 34 (MDM34, YGL219C, P53083); Phosphatidate cytidylyltransferase, mitochondrial (TAM41, YGR046W, P53230); Protein UPS1, mitochondrial (UPS1, YLR193C, Q05776); Lysophosphatidic acid:oleoyl-CoA acyltransferase 1 (LOA1, YPR139C, Q06508); Mitochondrial distribution and morphology protein 12 (MDM12, YOL009C, Q92328)

Metabolites:
Coenzyme A; Glycerol 3-phosphate; Pyrophosphate; LPA(16:0/0:0); Cytidine triphosphate; Palmityl-CoA; Dihydroxyacetone phosphate; Cytidine monophosphate; NADPH; NADP; hexadec-2-enoyl-CoA; palmitoyl-CoA; hydron; water; phosphate; PA(16:0/16:1(9Z)); CL(14:0/14:0/14:1(9Z)/24:1(9Z)); 1-MLCL(0:0/14:0/14:0/14:1(9Z)); 2-MLCL(14:0/14:0/14:1(9Z)/0:0); CDP-DG(14:0/14:0); CDP-DG(14:1(9Z)/24:1(9Z)); PA(14:0/14:0); PG(14:0/14:0); Glycerone phosphate; PGP(14:0/14:0)